One subsystem of Path2Models BMID000000141877, a genome-scale metabolic model of Streptomyces avermitilis (strain ATCC 31267 / DSM 46492 / JCM 5070 / NCIMB 12804 / NRRL 8165 / MA-4680): 2 reactions and 1 gene.
The model assigns no subsystems; reactions are grouped by the KEGG pathway of their KEGG reaction, so a group may be only a fragment of its pathway. Arrows are two-way because the pipeline did not curate directions.

1. Plasmenylethanolamine ethanolamine phosphohydrolase, EC 3.1.4.3
   H(+) + phosphoethanolamine + 1-O-(alk-1-enyl)-2-O-acylglycerol <-> 1-(alk-1-enyl)-2-acyl-sn-glycero-3-phosphoethanolamine + H2O  (intracellular)
   Genes: SAVERM_RS09065 [SAV_1715]
   KEGG R07381

2. R07384, EC 2.7.8.1
   H(+) + 1-(alk-1-enyl)-2-acyl-sn-glycero-3-phosphoethanolamine + CMP <-> 1-O-(alk-1-enyl)-2-O-acylglycerol + CDP-ethanolamine(1-)  (intracellular)
   Genes: SAVERM_RS09065 [SAV_1715]
   KEGG R07384

Subsystem: Ether lipid metabolism